MetaCyc:methylerythritol phosphate pathway I in an organism or community that the file does not name
Subsystem of Model Exported from COBRA Toolbox (emilpaulitz/PCM), a genome-scale metabolic model of an organism or community that the file does not name. It holds 6 reactions and 6 genes.

1. isopentenyl-diphosphate Delta3-Delta2-isomerase, EC 5.3.3.2
   [PR0101] Isopentenyl_diphosphate ⇌ Dimethylallyl_diphosphate  (chloroplast)

2. 1-deoxy-D-xylulose-5-phosphate_isomeroreductase, EC 1.1.1.267
   NADP+ + 2-C-Methyl-D-erythritol_4-phosphate ⇌ NADPH + H+, proton + 1-Deoxy-D-xylulose_5-phosphate  (chloroplast)

3. 1-deoxy-D-xylulose-5-phosphate_synthase, EC 2.2.1.7
   Pyruvate + H+, proton + Glyceraldehyde 3-phosphate → CO2, carbon dioxide + 1-Deoxy-D-xylulose_5-phosphate  (chloroplast)
   Genes: GH714_004950 or GH714_008682 or GH714_042340 or lcl_JAAGAX010000016.1_prot_KAF2287734.1_2506

4. 2-C-methyl-D-erythritol 4-phosphate cytidylyltransferase, EC 2.7.7.60
   Cytidine triphosphate + H+, proton + 2-C-Methyl-D-erythritol_4-phosphate ⇌ Diphosphate, Pyrophosphate + 4-Cytidine_5-diphospho-2-C-methyl-D-erythritol  (chloroplast)

5. CDP-ME_kinase, EC 2.7.1.148
   Adenosine 5-triphosphate + 4-Cytidine_5-diphospho-2-C-methyl-D-erythritol → Adenosine 5-diphosphate + H+, proton + 2-Phospho-4-cytidine_5-diphospho-2-C-methyl-D-erythritol  (chloroplast)
   Genes: GH714_001696

6. 2-Phospho-4-(cytidine 5'-diphospho)-2-C-methyl-D-erythritol CMP-lyase (cyclizing), EC 4.6.1.12
   2-Phospho-4-cytidine_5-diphospho-2-C-methyl-D-erythritol → Cytidine 5-monophosphate + 2-C-Methyl-D-erythritol 2 4-cyclodiphosphate  (chloroplast)
   Genes: lcl_JAAGAX010000011.1_prot_KAF2297862.1_1108